Cardiolipin Biosynthesis CL(10:0/18:2(9Z,11Z)/21:0/i-22:0) (PW180485)

Organism: Homo sapiens
Category: Metabolic

Reactions among these elements
1. Dihydroxyacetone phosphate + NADH => Glycerol 3-phosphate + NAD; catalysed by Glycerol-3-phosphate dehydrogenase [NAD(+)], cytoplasmic (GPD1)
2. Decanoyl-CoA + Glycerol 3-phosphate => Coenzyme A + LysoPA(10:0/0:0); catalysed by Glycerol-3-phosphate acyltransferase (GPAM), glycerol-3-phosphate acyltransferase

Proteins
Glycerol-3-phosphate dehydrogenase [NAD(+)], cytoplasmic (GPD1, P21695); 1-Acyl-sn-glycerol-3-phosphate acyltransferase epsilon (AGPAT5, Q9NUQ2); Phosphatidate cytidylyltransferase 2 (CDS2, O95674); CDP-diacylglycerol--glycerol-3-phosphate 3-phosphatidyltransferase, mitochondrial (PGS1, Q32NB8); Phosphatidylglycerophosphatase and protein-tyrosine phosphatase 1 (PTPMT1, Q8WUK0); Glycerol-3-phosphate acyltransferase

Genes in the diagram
GPAM

Metabolites
(9Z,11Z)-Octadecadienoyl-CoA; Coenzyme A; Cytidine monophosphate; Cytidine triphosphate; Decanoyl-CoA; Dihydroxyacetone phosphate; Glycerol 3-phosphate; Hydrogen Ion; LysoPA(10:0/0:0); NAD; NADH; PG(16:0/16:0); Phosphate; Pyrophosphate; Water

Description
Cardiolipin (CL) is an important component of the inner mitochondrial membrane where it constitutes about 20% of the total lipid composition. It is essential for the optimal function of numerous enzymes that are involved in mitochondrial energy metabolism (Wikipedia). Cardiolipin biosynthesis occurs mainly in the mitochondria, but there also exists an alternative synthesis route for CDP-diacylglycerol that takes place in the endoplasmic reticulum. This second route may supplement this pathway. All membrane-localized enzymes are coloured dark green in the image. First, dihydroxyacetone phosphate (or glycerone phosphate) from glycolysis is used by the cytosolic enzyme glycerol-3-phosphate dehydrogenase [NAD(+)] to synthesize sn-glycerol 3-phosphate. Second, the mitochondrial outer membrane enzyme glycerol-3-phosphate acyltransferase esterifies an acyl-group to the sn-1 position of sn-glycerol 3-phosphate to form 1-acyl-sn-glycerol 3-phosphate (lysophosphatidic acid or LPA). Third, the enzyme 1-acyl-sn-glycerol-3-phosphate acyltransferase converts LPA into phosphatidic acid (PA or 1,2-diacyl-sn-glycerol 3-phosphate) by esterifying an acyl-group to the sn-2 position of the glycerol backbone. PA is then transferred to the inner mitochondrial membrane to continue cardiolipin synthesis. Fourth, magnesium-dependent phosphatidate cytidylyltransferase catalyzes the conversion of PA into CDP-diacylglycerol. Fifth, CDP-diacylglycerol--glycerol-3-phosphate 3-phosphatidyltransferase synthesizes phosphatidylglycerophosphate (PGP). Sixth, phosphatidylglycerophosphatase and protein-tyrosine phosphatase dephosphorylates PGP to form phosphatidylglycerol (PG). Last, cardiolipin synthase catalyzes the synthesis of cardiolipin by transferring a phosphatidyl group from a second CDP-diacylglycerol to PG. It requires a divalent metal cation cofactor.

References
PMID 16678169, PMID 21173190, PMID 22409430, PMID 16460752